# Base excision repair - Xanthomonas euvesicatoria pv. vesicatoria
KEGG pathway xcv03410
Organism: Xanthomonas euvesicatoria pv. vesicatoria (Prokaryotes > Bacteria > other Gammaproteobacteria > Xanthomonas)
Projected from a reference pathway through KEGG orthologs, so not all of it need apply to this organism.
Class: Genetic Information Processing > Replication and repair

Base excision repair (BER) is the predominant DNA damage repair pathway for the processing of small base lesions, derived from oxidation and alkylation damages. BER is normally defined as DNA repair initiated by lesion-specific DNA glycosylases and completed by either of the two sub-pathways: short-patch BER where only one nucleotide is replaced and long-patch BER where 2-13 nucleotides are replaced. Each sub-pathway of BER relies on the formation of protein complexes that assemble at the site of the DNA lesion and facilitate repair in a coordinated fashion. This process of complex formation appears to provide an increase in specificity and efficiency to the BER pathway, thereby facilitating the maintenance of genome integrity by preventing the accumulation of highly toxic repair intermediates.

## Genes
XCV1623: putative endonuclease III [K10773; EC 3.2.2.-, 4.2.99.18]
ung (XCV3950): uracil-DNA glycosylase [K03648; EC 3.2.2.27]
mutY (XCV2752): A/G-specific adenine glycosylase [K03575; EC 3.2.2.31]
XCV2626: 3-methyladenine DNA glycosylase [K03652; EC 3.2.2.21]
mutM (XCV4390): DNA-formamidopyrimidine glycosylase [K10563; EC 3.2.2.23, 4.2.99.18]
XCV0662: putative DNA-formamidopyrimidine glycosylase [K05522; EC 3.2.2.-, 4.2.99.18]
alkA (XCV1264): DNA-3-methyladenine glycosylase [K01247; EC 3.2.2.21]
ada (XCV2983): DNA methylation and regulatory protein (methylated-DNA--[protein]-cysteine S-methyltransferase) [K13529; EC 3.2.2.21]
XCV2171: DNA-3-methyladenine glycosylase I [K01246; EC 3.2.2.20]
tag (XCV3064): DNA-3-methyladenine glycosylase I [K01246; EC 3.2.2.20]
XCV3825: uracil DNA glycosylase superfamily protein [K21929; EC 3.2.2.27]
xthA2 (XCV4270): exodeoxyribonuclease III [K01142; EC 3.1.11.2]
xthA1 (XCV2081): exodeoxyribonuclease III [K01142; EC 3.1.11.2]
exoA (XCV4015): exodeoxyribonuclease III [K01142; EC 3.1.11.2]
polA (XCV4200): DNA-directed DNA polymerase [K02335; EC 2.7.7.7]
XCV1912: putative single-stranded-DNA-specific exonuclease [K07462; EC 3.1.-.-]
ligA (XCV1668): DNA ligase [K01972; EC 6.5.1.2]
